2-deoxy-D-ribose degradation II in Isoalcanivorax pacificus
Subsystem of Alcanivorax-pacificus (paromita98/RECONSTRUCTION-OF-GENOME-SCALE-METABOLIC-MODEL), a genome-scale metabolic model of Isoalcanivorax pacificus. It holds 3 reactions and 6 genes.

1. Acetyl-CoA:acetyl-CoA C-acetyltransferase, EC 2.3.1.16, 2.3.1.9
   2 Acetyl-CoA <=> CoA + Acetoacetyl-CoA  (cytosol)
   Genes: NZ_CP004387_1_1227813_1226635 or NZ_CP004387_1_124381_123227 or NZ_CP004387_1_2464386_2463169 or NZ_CP004387_1_2850928_2852100 or NZ_CP004387_1_2972515_2971325
   KEGG R00238; MetaNetX MNXR95194

2. butanoyl-CoA:acetyl-CoA C-butanoyltransferase, EC 2.3.1.16
   Acetyl-CoA + Butyryl-CoA <=> CoA + 3-Oxohexanoyl-CoA  (cytosol)
   KEGG R01177; MetaNetX MNXR95196

3. Acetoacetate:CoA ligase (AMP-forming), EC 6.2.1.16
   ATP + CoA + Acetoacetate => PPi + H+ + AMP + Acetoacetyl-CoA  (cytosol)
   Genes: NZ_CP004387_1_1922440_1920506
   KEGG R01357; MetaNetX MNXR95136